Pathway: Ascorbate and aldarate metabolism - Shewanella sp. WE21
KEGG pathway shew00053
Organism: Shewanella sp. WE21 (Prokaryotes > Bacteria > other Gammaproteobacteria > Shewanella)
Projected from a reference pathway through KEGG orthologs, so not all of it need apply to this organism.
Class: Metabolism > Carbohydrate metabolism

## UDP-GlcA/GalA biosynthesis, UDP-Glc => UDP-GlcA => UDP-GalA (module M00999, complete in this genome)
Step 1: UDP-glucose => UDP-glucuronate. UDP-glucose + H2O + 2 NAD+ <=> UDP-glucuronate + 2 NADH + 2 H+ (R00286, EC 1.1.1.22). Catalysed by UDPglucose 6-dehydrogenase: CKQ84_15650.
Step 2: UDP-glucuronate <=> UDP-D-galacturonate (R01385, EC 5.1.3.6). Catalysed by UDP-glucuronate 4-epimerase: CKQ84_15645.

## Compounds on the reference map, across all species
Pyruvate; 2-Oxoglutarate; UDP-glucose; Ascorbate; GDP-mannose; myo-Inositol; UDP-glucuronate; D-Glucuronate; D-Arabinose; D-Xylulose 5-phosphate; L-Arabinose; D-Galacturonate; 2,5-Dioxopentanoate; L-Arabinonate; D-Tagaturonate; UDP-D-galacturonate; 3-Dehydro-L-gulonate; D-Arabinono-1,4-lactone; 5-Dehydro-4-deoxy-D-glucarate; 2-Dehydro-3-deoxy-L-arabinonate; L-Gulonate; D-Glucarate; D-Arabinonate; D-Galactarate; L-Gulono-1,4-lactone; Monodehydroascorbate; L-Ribulose 5-phosphate; L-Arabinono-1,4-lactone; L-Galactono-1,4-lactone; 2-Hydroxy-3-oxopropanoate; Threonate; L-Galactose; GDP-L-galactose; D-Glucuronolactone; beta-D-Glucuronoside; 3-Dehydro-L-threonate; L-xylo-Hexulonolactone; L-Xylulose 5-phosphate; 2-Dehydro-3-deoxy-D-xylonate; 2-Dehydro-3-deoxy-D-glucarate; 1-Phospho-alpha-D-galacturonate; (4R,5S)-4,5,6-Trihydroxy-2,3-dioxohexanoate; D-Glucuronate 1-phosphate; L-Xylonate; L-Lyxonate; Dehydroascorbate; Dehydro-D-arabinono-1,4-lactone; 3-Dehydro-L-gulonate 6-phosphate; L-Gulose; L-Gulose 1-phosphate; GDP-L-gulose; beta-L-Galactose 1-phosphate; L-Galactonate; L-Ascorbate 6-phosphate; D-Galactaro-1,5-lactone; D-Galactaro-1,4-lactone; L-Galactono-1,5-lactone

## Modules complete in this genome
UDP-GlcA/GalA biosynthesis, UDP-Glc => UDP-GlcA => UDP-GalA (M00999)

## Related pathways
Citrate cycle (TCA cycle); Pentose and glucuronate interconversions; Fructose and mannose metabolism; Amino sugar and nucleotide sugar metabolism; Glyoxylate and dicarboxylate metabolism
